akk_GCF_023516715.1 (Zhangjyfree/fast-mic-manuscript): tetracenomycin C biosynthesis
Organism: an organism or community that the file does not name
3 reactions and 3 genes.

reaction | equation | compartment | EC | gene rule | PMID
rxn00174_c0: malonyl-CoA carboxy-lyase (acetyl-CoA-forming) | H+ + Malonyl-CoA → CO2 + Acetyl-CoA | cytosol | 4.1.1.9 | NZ_JAMGSI010000001_1_63 | -
rxn03674_c0: Methylmalonyl-CoA carboxy-lyase | Methylmalonyl-CoA → CO2 + Propionyl-CoA | cytosol | 4.1.1.9 | (NZ_JAMGSI010000001_1_13 and NZ_JAMGSI010000001_1_9) or NZ_JAMGSI010000001_1_63 | -
rxn15539_c0: methylmalonyl-CoA carboxy-lyase | H+ + L-methylmalonyl-CoA → CO2 + Propionyl-CoA | cytosol | 4.1.1.9 | (NZ_JAMGSI010000001_1_13 and NZ_JAMGSI010000001_1_9) or NZ_JAMGSI010000001_1_63 | -